L-threonine degradation II in an organism or community that the file does not name
Subsystem of GCA_900200035.1 (dienerlab/2026_strain_course), a genome-scale metabolic model of an organism or community that the file does not name. It holds 3 reactions and 7 genes.

1. Acetyl-CoA:glycine C-acetyltransferase (rxn00273_c0), EC 2.3.1.29
   Acetyl-CoA + Glycine ⇌ CoA + 2-Amino-acetoacetate  (cytosol)
   Genes: FZTC01000015_1_730 or FZTC01000053_1_52

2. Acetyl-CoA:glycine C-acetyltransferase (rxn00274_c0), EC 2.3.1.29
   Acetyl-CoA + Glycine ⇌ CoA + L-2-Amino-acetoacetate  (cytosol)
   Genes: FZTC01000015_1_730 or FZTC01000053_1_52

3. L-Threonine:NAD+ oxidoreductase (rxn01068_c0), EC 1.1.1.103
   NAD + L-Threonine → H+ + NADH + L-2-Amino-acetoacetate  (cytosol)
   Genes: FZTC01000006_1_37 or FZTC01000012_1_157 or FZTC01000018_1_22 or FZTC01000022_1_315 or FZTC01000053_1_51